ATP-driven transport in an organism or community that the file does not name
Subsystem of iCTH665 (maranasgroup/iCTH669), a genome-scale metabolic model of an organism or community that the file does not name. It holds 8 reactions and 7 genes.
The model file names no subsystems; reactions are grouped by the subsystem or pathway that their identifiers have in BiGG, VMH, KEGG or MetaCyc, so a group may be only a fragment of its pathway.

1. L asparagine reversible transport via abc system (ASNabc)
   L Asparagine c [cytosol] + ATP_c [cytosol] + H2O_c [cytosol] ⇌ L Asparagine e [extracellular space] + H plus c [cytosol] + Phosphate_c [cytosol] + ADP_c [cytosol]
   Genes: GenBank_extracellular_solute__binding_protein_family_3_Clo1313_0793 or GenBank_ABC_transporter_related_protein_Clo1313_0795 or GenBank_polar_amino_acid_ABC_transporter,_inner_membrane_subunit_Clo1313_2953 or GenBank_ABC_transporter_related_protein_Clo1313_2954

2. L glycine reversible transport via abc system (GLYabc)
   Glycine_c [cytosol] + ATP_c [cytosol] + H2O_c [cytosol] ⇌ Glycine_e [extracellular space] + Phosphate_c [cytosol] + ADP_c [cytosol] + H plus c [cytosol]
   Genes: GenBank_spermidine/putrescine_ABC_transporter_ATPase_subunit_Clo1313_1472 or GenBank_binding__protein__dependent_transport_systems_inner_membrane_component_Clo1313_1473 or GenBank_binding__protein__dependent_transport_systems_inner_membrane_component_Clo1313_1474

3. polar amino acid transport system via abc system (threonine) (THRabc), EC 7.4.2.1
   ATP_c [cytosol] + H2O_c [cytosol] + L Threonine c [cytosol] ⇌ ADP_c [cytosol] + H plus c [cytosol] + L Threonine e [extracellular space] + Phosphate_c [cytosol]
   Genes: GenBank_ABC_transporter_related_protein_Clo1313_0795 or GenBank_ABC_transporter_related_protein_Clo1313_2954

4. polar amino acid transport system via abc system (tyrosine) (TYRabc), EC 7.4.2.1
   ATP_c [cytosol] + H2O_c [cytosol] + L Tyrosine c [cytosol] ⇌ ADP_c [cytosol] + H plus c [cytosol] + L Tyrosine e [extracellular space] + Phosphate_c [cytosol]
   Genes: GenBank_ABC_transporter_related_protein_Clo1313_0795 or GenBank_ABC_transporter_related_protein_Clo1313_2954

5. polar amino acid transport system via abc system (serine) (SERabc), EC 7.4.2.1
   ATP_c [cytosol] + H2O_c [cytosol] + L Serine c [cytosol] ⇌ ADP_c [cytosol] + H plus c [cytosol] + L Serine e [extracellular space] + Phosphate_c [cytosol]
   Genes: GenBank_ABC_transporter_related_protein_Clo1313_0795 or GenBank_ABC_transporter_related_protein_Clo1313_2954

6. polar amino acid transport system via abc system (tryptophan) (TRPabc), EC 7.4.2.1
   ATP_c [cytosol] + H2O_c [cytosol] + L Tryptophan c [cytosol] ⇌ ADP_c [cytosol] + H plus c [cytosol] + L Tryptophan e [extracellular space] + Phosphate_c [cytosol]
   Genes: GenBank_ABC_transporter_related_protein_Clo1313_0795 or GenBank_ABC_transporter_related_protein_Clo1313_2954

7. arginine/lysine/histidine transporter system via abc system (arginine) (ARGabc), EC 7.4.2.1
   ATP_c [cytosol] + H2O_c [cytosol] + L Arginine c [cytosol] ⇌ ADP_c [cytosol] + H plus c [cytosol] + L Arginine e [extracellular space] + Phosphate_c [cytosol]
   Genes: GenBank_ABC_transporter_related_protein_Clo1313_0795 or GenBank_ABC_transporter_related_protein_Clo1313_2954

8. arginine/lysine/histidine transporter system via abc system (lysine) (LYSabc), EC 7.4.2.1
   ATP_c [cytosol] + H2O_c [cytosol] + L Lysine c [cytosol] ⇌ ADP_c [cytosol] + H plus c [cytosol] + L Lysine e [extracellular space] + Phosphate_c [cytosol]
   Genes: GenBank_ABC_transporter_related_protein_Clo1313_0795 or GenBank_ABC_transporter_related_protein_Clo1313_2954

Genes: GenBank_extracellular_solute__binding_protein_family_3_Clo1313_0793, GenBank_ABC_transporter_related_protein_Clo1313_0795, GenBank_polar_amino_acid_ABC_transporter,_inner_membrane_subunit_Clo1313_2953, GenBank_ABC_transporter_related_protein_Clo1313_2954, GenBank_spermidine/putrescine_ABC_transporter_ATPase_subunit_Clo1313_1472, GenBank_binding__protein__dependent_transport_systems_inner_membrane_component_Clo1313_1473, GenBank_binding__protein__dependent_transport_systems_inner_membrane_component_Clo1313_1474